One subsystem of Lactobacillus rhamnosus strain Lrh2 (Tjmoutinho/Lactobacillus), a genome-scale metabolic model of Lacticaseibacillus rhamnosus: 3 reactions and 3 genes.
The model file names no subsystems; reactions are grouped by the subsystem or pathway that their identifiers have in BiGG, VMH, KEGG or MetaCyc, so a group may be only a fragment of its pathway.

reaction | equation | compartment | EC | gene rule | PMID
(S)-malate hydro-lyase (fumarate-forming) | L-Malate ⇌ H2O + Fumarate | cytosol | 4.2.1.2 | 47715_._163_._peg_._2829 or 47715_._163_._peg_._2830 | -
3-Carboxy-1-hydroxypropyl-ThPP:lipoamde | Lipoamide + 3-Carboxy-1-hydroxypropyl-ThPP ⇌ TPP + S-Succinyldihydrolipoamide | cytosol | 1.2.4.2 | 47715_._163_._peg_._886 | -
2-Oxoglutarate:Thiamin diphosphate 2-oxidoreductase(decarboxylating | 2-Oxoglutarate + TPP + H+ → CO2 + 3-Carboxy-1-hydroxypropyl-ThPP | cytosol | 1.2.4.2 | 47715_._163_._peg_._886 | -

Genes: 47715_._163_._peg_._886, 47715_._163_._peg_._2829, 47715_._163_._peg_._2830

Subsystem: Citrate cycle (TCA cycle)